SRR9220617.asm1 (Gibbons-Lab/2021_microbiome_course_data): Lysine degradation
Organism: an organism or community that the file does not name
3 reactions and 4 genes.
The model file names no subsystems; reactions are grouped by the subsystem or pathway that their identifiers have in BiGG, VMH, KEGG or MetaCyc, so a group may be only a fragment of its pathway.

- Acetoacetate + Butanoyl-CoA → Acetoacetyl-CoA + Butyrate (n-C4:0) in the cytosol. BUTCT2, encoded by k141_157_29 and k141_157_30.
- Glutaryl-CoA mitochondria ⇌ Crotonoyl-CoA + CO2 + H+ in the cytosol. GCDH, encoded by k141_182_6.
- 2 Oxoadipate + Lipoamide + H+ → S-Glutaryldihydrolipoamide + CO2 in the cytosol. OGDE1, encoded by k141_98_83.

Genes: k141_157_29, k141_157_30, k141_182_6, k141_98_83